Cardiolipin Biosynthesis CL(i-12:0/i-19:0/i-21:0/i-22:0) (SMP0053609, PW054517)

Organism: Homo sapiens
Category: Disease

Summary:
Cardiolipin (CL) is an important component of the inner mitochondrial membrane where it constitutes about 20% of the total lipid composition. It is essential for the optimal function of numerous enzymes that are involved in mitochondrial energy metabolism. (Wikipedia) Cardiolipin biosynthesis occurs mainly in the mitochondria, but there also exists an alternative synthesis route for CDP-diacylglycerol that takes place in the endoplasmic reticulum. This second route may supplement this pathway. All membrane-localized enzymes are coloured dark green in the image. First, dihydroxyacetone phosphate (or glycerone phosphate) from glycolysis is used by the cytosolic enzyme glycerol-3-phosphate dehydrogenase [NAD(+)] to synthesize sn-glycerol 3-phosphate. Second, the mitochondrial outer membrane enzyme glycerol-3-phosphate acyltransferase esterifies an acyl-group to the sn-1 position of sn-glycerol 3-phosphate to form 1-acyl-sn-glycerol 3-phosphate (lysophosphatidic acid or LPA). Third, the enzyme 1-acyl-sn-glycerol-3-phosphate acyltransferase converts LPA into phosphatidic acid (PA or 1,2-diacyl-sn-glycerol 3-phosphate) by esterifying an acyl-group to the sn-2 position of the glycerol backbone. PA is then transferred to the inner mitochondrial membrane to continue cardiolipin synthesis. Fourth, magnesium-dependent phosphatidate cytidylyltransferase catalyzes the conversion of PA into CDP-diacylglycerol. Fifth, CDP-diacylglycerol--glycerol-3-phosphate 3-phosphatidyltransferase synthesizes phosphatidylglycerophosphate (PGP). Sixth, phosphatidylglycerophosphatase and protein-tyrosine phosphatase dephosphorylates PGP to form phosphatidylglycerol (PG). Last, cardiolipin synthase catalyzes the synthesis of cardiolipin by transferring a phosphatidyl group from a second CDP-diacylglycerol to PG. It requires a divalent metal cation cofactor. Newly synthesized cardiolipins undergo remodeling, a process carried out by the enzyme tafazzin. A mutated tafazzin gene disrupts this post-synthetic remodeling and causes Barth syndrome (BTHS), an X-linked human disease (PMID: 16973164). BTHS patients seem to lack acyl specificity and consequently, many potential cardiolipin species can exist (PMID: 16226238).

Reactions and transport:
1. NADH + Dihydroxyacetone phosphate + Hydrogen Ion => NAD + Glycerol 3-phosphate; catalyst: Glycerol-3-phosphate dehydrogenase [NAD(+)], cytoplasmic (GPD1)
2. Isododecanoyl-CoA + Glycerol 3-phosphate => Coenzyme A + LPA(i-12:0/0:0); catalyst: Glycerol-3-phosphate acyltransferase 1, mitochondrial (GPAM)
3. LPA(i-12:0/0:0) + Isononadecanoyl-CoA => Coenzyme A + PA(i-12:0/i-19:0); catalyst: 1-acyl-sn-glycerol-3-phosphate acyltransferase epsilon (AGPAT5)
4. Cytidine triphosphate + PA(i-12:0/i-19:0) => CDP-DG(i-12:0/i-19:0) + Pyrophosphate; catalyst: Phosphatidate cytidylyltransferase 2 (CDS2); EC 2.7.7.41
5. CDP-DG(i-12:0/i-19:0) + Glycerol 3-phosphate => Cytidine monophosphate + PGP(i-12:0/i-19:0); catalyst: CDP-diacylglycerol--glycerol-3-phosphate 3-phosphatidyltransferase, mitochondrial (PGS1); EC 2.7.8.5
6. Water + PGP(i-12:0/i-19:0) => PG(i-12:0/i-19:0) + Phosphate; catalyst: Phosphatidylglycerophosphatase and protein-tyrosine phosphatase 1 (PTPMT1)
7. CDP-DG(i-21:0/i-22:0) + PG(i-12:0/i-19:0) => CL(i-12:0/i-19:0/i-21:0/i-22:0) + Cytidine monophosphate; catalyst: Cardiolipin synthase (CRLS1)

Linked pathways:
Glycolysis via Dihydroxyacetone phosphate

Proteins:
Phosphatidate cytidylyltransferase 2 (CDS2, O95674); Cardiolipin synthase (CRLS1, Q9UJA2); CDP-diacylglycerol--glycerol-3-phosphate 3-phosphatidyltransferase, mitochondrial (PGS1, Q32NB8); Glycerol-3-phosphate acyltransferase 1, mitochondrial (GPAM, Q9HCL2); Glycerol-3-phosphate dehydrogenase [NAD(+)], cytoplasmic (GPD1, P21695); Phosphatidylglycerophosphatase and protein-tyrosine phosphatase 1 (PTPMT1, Q8WUK0); 1-acyl-sn-glycerol-3-phosphate acyltransferase epsilon (AGPAT5, Q9NUQ2)

Metabolites:
CDP-DG(i-12:0/i-19:0); CDP-DG(i-21:0/i-22:0); CL(i-12:0/i-19:0/i-21:0/i-22:0); Coenzyme A; Cytidine monophosphate; Cytidine triphosphate; Dihydroxyacetone phosphate; Glycerol 3-phosphate; Hydrogen Ion; Isododecanoyl-CoA; Isononadecanoyl-CoA; LPA(i-12:0/0:0); NAD; NADH; PA(i-12:0/i-19:0); PG(i-12:0/i-19:0); PGP(i-12:0/i-19:0); Phosphate; Pyrophosphate; Water

References:
PMID 16678169, PMID 21173190, PMID 22409430, PMID 18238778, PMID 16460752, PMID 24549054, PMID 7772607, PMID 14702039, PMID 17974005